filtered-Reactions.tbl (DriesClose/Validation-PaRMMoSaHN): pyrimidine deoxyribonucleotides de novo biosynthesis IV
Organism: an organism or community that the file does not name
18 reactions and 3 genes.

1. ATP:2'-deoxy-5-hydroxymethylcytidine-5'-diphosphate phosphotransferase (rxn00107_c0), EC 2.7.4.6
   ATP + 2'-Deoxy-5-hydroxymethylcytidine-5'-diphosphate <-> ADP + 2'-Deoxy-5-hydroxymethylcytidine-5'-triphosphate  (cytosol)
   Genes: NOEMGP_16245

2. ATP:UDP phosphotransferase (rxn00117_c0), EC 2.7.4.6
   ATP + UDP <-> ADP + UTP  (cytosol)
   Genes: NOEMGP_16245

3. ATP:GDP phosphotransferase (rxn00237_c0), EC 2.7.4.6
   ATP + GDP <-> ADP + GTP  (cytosol)
   Genes: NOEMGP_16245

4. ATP:nucleoside-diphosphate phosphotransferase (rxn00238_c0), EC 2.7.4.6
   ATP + NDP <-> ADP + NTP  (cytosol)
   Genes: NOEMGP_16245

5. ATP:CDP phosphotransferase (rxn00409_c0), EC 2.7.4.6
   ATP + CDP <-> ADP + CTP  (cytosol)
   Genes: NOEMGP_16245

6. ATP:IDP phosphotransferase (rxn00515_c0), EC 2.7.4.6
   ATP + IDP <-> ADP + ITP  (cytosol)
   Genes: NOEMGP_16245

7. ATP:dTDP phosphotransferase (rxn01512_c0), EC 2.7.4.6
   ATP + dTDP <-> ADP + TTP  (cytosol)
   Genes: NOEMGP_16245

8. ATP:dIDP phosphotransferase (rxn02517_c0), EC 2.7.4.6
   ATP + dIDP <-> ADP + dITP  (cytosol)
   Genes: NOEMGP_16245

9. ATP:dADP phosphotransferase (rxn00839_c0), EC 2.7.4.6
   ATP + dADP <-> ADP + dATP  (cytosol)
   Genes: NOEMGP_16245

10. ATP:dGDP phosphotransferase (rxn01353_c0), EC 2.7.4.6
   ATP + dGDP <-> ADP + dGTP  (cytosol)
   Genes: NOEMGP_16245

11. ATP:dCDP phosphotransferase (rxn01673_c0), EC 2.7.4.6
   ATP + dCDP <-> ADP + dCTP  (cytosol)
   Genes: NOEMGP_16245

12. dCTP aminohydrolase (dUMP-forming) (rxn05059_c0), EC 3.5.4.30
   2 H2O + dCTP -> H+ + NH3 + PPi + dUMP  (cytosol)

13. ATP:dUDP phosphotransferase (rxn01678_c0), EC 2.7.4.6
   ATP + dUDP <-> ADP + dUTP  (cytosol)
   Genes: NOEMGP_16245

14. 2'-Deoxyadenosine 5'-diphosphate:oxidized-thioredoxin 2'-oxidoreductase (rxn05231_c0), EC 1.17.4.1
   ADP + trdrd -> H2O + dADP + trdox  (cytosol)
   Genes: NOEMGP_02155 and NOEMGP_02160

15. 2'-Deoxyribonucleoside diphosphate:oxidized-thioredoxin 2'-oxidoreductase (rxn06641_c0), EC 1.17.4.1
   H2O + trdox + 2'-Deoxyribonucleoside diphosphate <-> trdrd + Ribonucleoside diphosphate  (cytosol)
   Genes: NOEMGP_02155 and NOEMGP_02160

16. 2'-Deoxyguanosine 5'-diphosphate:oxidized-thioredoxin 2'-oxidoreductase (rxn05233_c0), EC 1.17.4.1
   GDP + trdrd -> H2O + dGDP + trdox  (cytosol)
   Genes: NOEMGP_02155 and NOEMGP_02160

17. 2'-Deoxyuridine 5'-diphosphate:oxidized-thioredoxin 2'-oxidoreductase (rxn06075_c0), EC 1.17.4.1
   UDP + trdrd -> H2O + dUDP + trdox  (cytosol)
   Genes: NOEMGP_02155 and NOEMGP_02160

18. 2'-Deoxycytidine diphosphate:oxidized-thioredoxin 2'-oxidoreductase (rxn06076_c0), EC 1.17.4.1
   CDP + trdrd -> H2O + dCDP + trdox  (cytosol)
   Genes: NOEMGP_02155 and NOEMGP_02160